# Nitrogen cycle - Pseudomonas danubii JDS02PS016
KEGG pathway pdan01310
Organism: Pseudomonas danubii JDS02PS016
Projected from a reference pathway through KEGG orthologs, so not all of it need apply to this organism.
Only part of this genome's gene assignments is listed here.
Class: Pathway map

## Reactions
Nitrite => Nitric oxide. Nitric oxide + H2O + Ferricytochrome c <=> Nitrite + Ferrocytochrome c + H+ (R00783, EC 1.7.2.1). Catalysed by nitrite reductase (NO-forming): nirK (PFZ56_01945).
Nitrite => Nitric oxide. Nitric oxide + H2O + Oxidized azurin <=> Nitrite + Reduced azurin + H+ (R00785, EC 1.7.2.1). Catalysed by nitrite reductase (NO-forming): nirK.
Nitrite => Ammonia. Ammonia + 3 NAD+ + 2 H2O <=> Nitrite + 3 NADH + 3 H+ (R00787, EC 1.7.1.4). Catalysed by nitrite reductase [NAD(P)H] large subunit: nirB (PFZ56_15185).

## Modules complete in this genome
Assimilatory nitrate reduction, nitrate => ammonia (M00531)
